EMBL GEMs Bradyrhizobium elkanii WSM2783: 4 hydroxyphenylacetate catabolism
Organism: Bradyrhizobium elkanii WSM2783
8 reactions and 9 genes.
The model file names no subsystems; reactions are grouped by the subsystem or pathway that their identifiers have in BiGG, VMH, KEGG or MetaCyc, so a group may be only a fragment of its pathway.

1. 4 hydroxyphenylacetate 3 monooxygenase FADH2 (4HOXPACMOF), EC 1.14.14.9
   FADH2 + O2 + 4-Hydroxyphenylacetate => FAD + H2O + 3-4-Dihydroxyphenylacetate  (cytosol)
   Genes: WP_028162053.1 or WP_028163614.1

2. 3 4 dihydroxyphenylacetate 2 3 dioxygenase (DHPDO), EC 1.13.11.15
   O2 + 3-4-Dihydroxyphenylacetate => H+ + 2-Hydroxy-5-carboxymethylmuconate-Semialdehyde  (cytosol)

3. 4 carboxy 2 hydroxymuconate 6 semialdehyde dehydrogenase (CMCMSAD), EC 1.2.1.60
   H2O + NAD+ + 2-Hydroxy-5-carboxymethylmuconate-Semialdehyde => 2 H+ + NADH + 5-Carboxymethyl-2-hydroxymuconate  (cytosol)
   Genes: WP_028168648.1

4. 5 carboxymethyl 2 hydroxymuconate delta isomerase (CMHMI), EC 5.3.3.10
   5-Carboxymethyl-2-hydroxymuconate => 5-Carboxy-2-oxohept-3-enedioate  (cytosol)
   Genes: WP_028168647.1

5. 5 carboxy 2 oxohept 3 enedioate decarboxylation (OPTCCL)
   H+ + 5-Carboxy-2-oxohept-3-enedioate => CO2 + 2-Hydroxyhepta-2-4-dienedioate  (cytosol)
   Genes: WP_028163058.1

6. 2hh24dd hydratase (2HH24DDH)
   H2O + 2-Hydroxyhepta-2-4-dienedioate => 4-Hydroxy-2-ketopimelate  (cytosol)
   Genes: WP_028162250.1

7. 4h2kpi Lyase (4H2KPILY), EC 4.1.2.52
   4-Hydroxy-2-ketopimelate => Pyruvate + Succinic semialdehyde  (cytosol)
   Genes: WP_028168640.1

8. 4 hydroxyphenylacetate 3 monooxygenase nadh (HPA3MO), EC 1.14.14.9
   H+ + NADH + O2 + 4-Hydroxyphenylacetate => H2O + NAD+ + 3-4-Dihydroxyphenylacetate  (cytosol)
   Genes: WP_028161633.1 or WP_028162053.1 or WP_028163614.1 or WP_028165364.1 or (WP_028161633.1 and WP_028162053.1)

Genes: WP_028162250.1, WP_028168640.1, WP_028162053.1, WP_028163614.1, WP_028168648.1, WP_028168647.1, WP_028161633.1, WP_028165364.1, WP_028163058.1